AGORA2 Salmonella enterica subsp enterica serovar Enteritidis str 653049 13 19: Reactions with no subsystem
Organism: Salmonella enterica subsp enterica serovar Enteritidis str 653049 13 19
34 reactions and 22 genes.

- ADP [cytosol] + 4 H+ [periplasm] + phosphate [cytosol] => ATP [cytosol] + H2O [cytosol] + 3 H+ [cytosol]. ATP synthase (four protons for one ATP), periplasmatic, no gene assigned.
- 2 H+ [cytosol] + 0.5 O2 [cytosol] + Ubiquinol-8 [cytosol] => H2O [cytosol] + 2 H+ [periplasm] + Ubiquinone-8 [cytosol]. cytochrome oxidase bd (ubiquinol-8: 2 protons), periplasmatic, no gene assigned.
- Formate [cytosol] + 3 H+ [cytosol] + Ubiquinone-8 [cytosol] => CO2 [cytosol] + 2 H+ [periplasm] + Ubiquinol-8 [cytosol]. formate dehydrogenase (quinone-8: 2 protons), periplasmatic, no gene assigned.
- 2 Fe2+ + H+ + NAD+ <=> 2 Fe3+ + NADH in the cytosol. Fe2 NAD oxidoreductase, encoded by SEEE1319_RS32670. MetaNetX MNXR7459.
- 0.0079397 10-Formyltetrahydrofolate + 0.0079397 2-Demethylmenaquinone 8 + 0.0079397 5-Methyltetrahydrofolate + 0.0079397 acyl carrier protein + 0.0018061 Peptidoglycan polymer (n subunits) + 0.0079397 Adenosylcobalamin + 0.26756 L-alanine + 0.0079397 S-Adenosyl-L-methionine + 0.1934 L-arginine + 0.14833 L-asparagine + 0.14833 L-aspartate + 41.2914 ATP + 0.0079397 calcium(2+) + 0.0079397 Chloride + 0.0085871 cardiolipin (tetraoctadecanoyl, n-C18:0) + 0.0085871 cardiolipin (14-methyl-hexadecanoyl, anteiso-C17) + 0.0085871 cardiolipin (15-methyl-hexadecanoyl, iso-C17) + 0.0079397 CoA + 0.0079397 Co2+ + 0.025039 core oligosaccharide lipid A + 0.026124 CTP + 0.0079397 Cu2+ + 0.056954 L-cysteine + 0.012899 dATP + 0.013974 dCTP + 0.013974 dGTP + DNA replication + 0.02504 dTDP-L-rhamnose + 0.012899 dTTP + 0.0079397 FAD + 0.0079397 Fe2+ + 0.0079397 Fe3+ + 0.261 L-glutamine + 0.261 L-glutamate + 0.40933 Glycine + 0.0079397 Reduced glutathione + 0.042403 GTP + 41.257 H+ + 0.081948 L-histidine + 0.27043 L-isoleucine + 0.0079397 potassium + 0.02504 KDO(2)-lipid IV(A) with laurate + 0.34746 L-leucine + 0.3237 L-lysine + 0.1135 L-methionine + 0.0079397 magnesium + 0.0079397 Mn2+ + 0.0079397 Menaquinone 8 + 0.0079397 NAD+ + 0.0079397 NADP+ + 0.0085871 phosphatidylethanolamine (dioctadecanoyl, n-C18:0) + 0.0085871 Phosphatidylethanolamine (14-methyl-hexadecanoyl, anteiso-C17) + 0.0085871 Phosphatidylethanolamine (15-methyl-hexadecanoyl, iso-C17) + 0.0085871 Phosphatidylglycerol (dioctadecanoyl, n-C18:0) + 0.0085871 Phosphatidylglycerol (14-methyl-hexadecanoyl, anteiso-C17) + 0.0085871 Phosphatidylglycerol (15-methyl-hexadecanoyl, iso-C17) + 0.17619 L-phenylalanine + 0.0079397 Protoheme + 0.16103 L-proline + Protein biosynthesis + 0.0079397 Putrescine + 0.0079397 Pyridoxal 5-phosphate + 0.0079397 Ubiquinone-8 + 0.0079397 Riboflavin + RNA transcription + 0.21675 L-serine + 0.0079397 Siroheme + 0.0079397 sulfate + 0.0079397 Spermidine + 0.0079397 5,6,7,8-Tetrahydrofolate + 0.0079397 Thiamine diphosphate + 0.18684 L-threonine + 0.054496 L-tryptophan + 0.11104 L-tyrosine + 0.0018061 Undecaprenyl diphosphate + 0.028225 UTP + 0.30772 L-valine + 0.0079397 Zinc => 0.0072242 Peptidoglycan polymer (n-1 subunits) + 41.257 ADP + 0.0079397 apoprotein + Produced biomass + 0.0079397 Cobinamide + 0.0079397 5,6-Dimethylbenzimidazole + 45.354 H2O + 41.2491 phosphate + 0.18489 Diphosphate in the cytosol. bio1, no gene assigned.
- H+ + NADH + Riboflavin => NAD+ + Reduced riboflavin in the cytosol. flavin reductase (NAD) (EC 1.5.1.36, 1.5.1.41), encoded by SEEE1319_RS30375. MetaNetX MNXR82867.
- Reduced ferredoxin + NADP+ => Oxidized ferredoxin + H+ + NADPH in the cytosol. frdo (EC 1.18.1.2), encoded by SEEE1319_RS26890 or WP_000796303.1.
- Hydrogen [cytosol] + 2 H+ [cytosol] + Ubiquinone-8 [cytosol] => 2 H+ [periplasm] + Ubiquinol-8 [cytosol]. hydrogenase (ubiquinone-8: 2 protons), periplasmatic, no gene assigned.
- H+ + NADH + Ubiquinone-8 => NAD+ + Ubiquinol-8 in the cytosol. NADH dehydrogenase (ubiquinone-8 ) (EC 1.6.5.3), encoded by WP_000211053.1 or SEEE1319_RS29780. MetaNetX MNXR83430.
- 4.5 H+ [cytosol] + NADH [cytosol] + Ubiquinone-8 [cytosol] => 3.5 H+ [periplasm] + NAD+ [cytosol] + Ubiquinol-8 [cytosol]. NADH dehydrogenase (ubiquinone-8 & 3.5 protons), periplasmatic, no gene assigned.
- 2 H+ [cytosol] + Nitrate [cytosol] + Ubiquinol-8 [cytosol] => H2O [cytosol] + 2 H+ [periplasm] + Nitrite [cytosol] + Ubiquinone-8 [cytosol]. Nitrate reductase (Ubiquinol-8), periplasmatic, no gene assigned.
- 5 H+ + 3 NADH + Nitrite => 2 H2O + 3 NAD+ + Ammonium in the cytosol. nitrite Reductase (NADH) (EC 1.7.1.15), encoded by 984229.3.2423_51.peg. MetaNetX MNXR83471.
- 5 H+ + 3 NADPH + Nitrite => 2 H2O + 3 NADP+ + Ammonium in the cytosol. Nitrite reductase (NADP) (EC 1.7.1.4), encoded by 984229.3.2423_51.peg. MetaNetX MNXR83472.
- 6 Ferricytochrome c + 2 H2O + Ammonium <=> 6 Ferrocytochrome C + 8 H+ + Nitrite in the cytosol. Cytochrome c nitrite reductase (EC 1.7.2.2), encoded by SEEE1319_RS41665. MetaNetX MNXR93873.
- Nitrate [periplasm] + Ubiquinol-8 [cytosol] => H2O [periplasm] + Nitrite [periplasm] + Ubiquinone-8 [cytosol]. Respiratory nitrate reductase, periplasmic (Ubiquinol), periplasmatic, no gene assigned.
- 2 H+ [periplasm] + 3 Menaquinol 8 [cytosol] + Nitrite [periplasm] => 2 H2O [periplasm] + 3 Menaquinone 8 [cytosol] + Ammonium [periplasm]. Ammonia-forming cytochrome c nitrite reductase, periplasmic (Menaquinol), periplasmatic, no gene assigned.
- Hydrogen [cytosol] + 2 H+ [cytosol] + Menaquinone 8 [cytosol] => 2 H+ [periplasm] + Menaquinol 8 [cytosol]. Hydrogenase (menaquinone8: 2 protons), periplasmatic, no gene assigned.
- 4 H+ [cytosol] + Menaquinol 8 [cytosol] + 0.5 O2 [cytosol] => H2O [cytosol] + 4 H+ [periplasm] + Menaquinone 8 [cytosol]. Cytochrome oxidase, proton pump (Menaquinol), periplasmatic, no gene assigned.
- H+ + Menaquinone 8 + NADH => Menaquinol 8 + NAD+ in the cytosol. NADH dehydrogenase (menaquinone-8 & 0 protons) (EC 1.6.5.3), encoded by SEEE1319_RS29780 or WP_000211053.1. MetaNetX MNXR83428.
- 2 H+ [cytosol] + Menaquinol 8 [cytosol] + 0.5 O2 [cytosol] => H2O [cytosol] + 2 H+ [periplasm] + Menaquinone 8 [cytosol]. cytochrome oxidase bd (menaquinol-8: 2 protons), periplasmatic, no gene assigned.
- Dimethyl sulfoxide + Menaquinol 8 => Dimethyl sulfide + H2O + Menaquinone 8 in the cytosol. Dimethyl sulfoxide reductase (Menaquinol 8) (EC 1.8.5.3), encoded by (SEEE1319_RS41510 or SEEE1319_RS39855) and (SEEE1319_RS39860 or SEEE1319_RS41515) and (SEEE1319_RS39865 or SEEE1319_RS41520 or SEEE1319_RS32215). MetaNetX MNXR26703.
- Dimethyl sulfoxide [periplasm] + Menaquinol 8 [cytosol] => Dimethyl sulfide [periplasm] + H2O [periplasm] + Menaquinone 8 [cytosol]. Dimethyl sulfoxide reductase (Menaquinol), periplasmatic, no gene assigned.
- 2 H+ [cytosol] + Menaquinol 8 [cytosol] + Nitrate [cytosol] => H2O [cytosol] + 2 H+ [periplasm] + Menaquinone 8 [cytosol] + Nitrite [cytosol]. Nitrate reductase (Menaquinol-8), periplasmatic, no gene assigned.
- Menaquinol 8 [cytosol] + Nitrate [periplasm] => H2O [periplasm] + Menaquinone 8 [cytosol] + Nitrite [periplasm]. Respiratory nitrate reductase, periplasmic (Menaquinol), periplasmatic, no gene assigned.
- 2 H+ [periplasm] + Nitrite [periplasm] + 3 Ubiquinol-8 [cytosol] => 2 H2O [periplasm] + Ammonium [periplasm] + 3 Ubiquinone-8 [cytosol]. Ammonia-forming cytochrome c nitrite reductase, periplasmic (Ubiquinol), periplasmatic, no gene assigned.
- H+ + Menaquinol 8 + Trimethylamine N-oxide => H2O + Menaquinone 8 + trimethylamine in the cytosol. Trimethylamine N-oxide reductase (menaquinol 8) (EC 1.6.6.9), encoded by (SEEE1319_RS39865 or SEEE1319_RS41520 or SEEE1319_RS32215) and (SEEE1319_RS39860 or SEEE1319_RS41515) and (SEEE1319_RS41510 or SEEE1319_RS39855). MetaNetX MNXR26708.
- H+ [periplasm] + Menaquinol 8 [cytosol] + Trimethylamine N-oxide [periplasm] => H2O [periplasm] + Menaquinone 8 [cytosol] + trimethylamine [periplasm]. Trimethylamine N-oxide reductase menaquinol 8 (extracellular) irreversible, periplasmatic, no gene assigned.
- 2-Demethylmenaquinol 8 [cytosol] + H+ [periplasm] + Trimethylamine N-oxide [periplasm] <=> 2-Demethylmenaquinone 8 [cytosol] + H2O [periplasm] + trimethylamine [periplasm]. Trimethylamine N-oxide reductase demethylmenaquinol 8 (extracellular), periplasmatic, no gene assigned.
- 2-Demethylmenaquinone 8 + Hydrogen => 2-Demethylmenaquinol 8 in the cytosol. Hydrogenase (Demethylmenaquinone-8: 2 protons) (EC 1.12.99.6), encoded by (SEEE1319_RS25105 or SEEE1319_RS34505 or SEEE1319_RS45385) and (SEEE1319_RS45370 or SEEE1319_RS34500 or SEEE1319_RS25110). MetaNetX MNXR69268.
- 2-Demethylmenaquinol 8 + Dimethyl sulfoxide => 2-Demethylmenaquinone 8 + Dimethyl sulfide + H2O in the cytosol. Dimethyl sulfoxide reductase (Demethylmenaquinol 8) (EC 1.8.5.3), encoded by (SEEE1319_RS41515 or SEEE1319_RS39860) and (SEEE1319_RS41520 or SEEE1319_RS32215 or SEEE1319_RS39865) and (SEEE1319_RS41510 or SEEE1319_RS39855). MetaNetX MNXR26772.
- 2-Demethylmenaquinone 8 + H+ + NADH => 2-Demethylmenaquinol 8 + NAD+ in the cytosol. NADH dehydrogenase (demethylmenaquinone-8 & 0 protons) (EC 1.6.5.3), encoded by WP_000211053.1 or SEEE1319_RS29780. MetaNetX MNXR26765.
- 2-Demethylmenaquinol 8 [cytosol] + Dimethyl sulfoxide [periplasm] => 2-Demethylmenaquinone 8 [cytosol] + Dimethyl sulfide [periplasm] + H2O [periplasm]. Dimethyl sulfoxide reductase (2-demethylmenaquinone), periplasmatic, no gene assigned.
- 2-Demethylmenaquinol 8 + H+ + Trimethylamine N-oxide => 2-Demethylmenaquinone 8 + H2O + trimethylamine in the cytosol. Trimethylamine N-oxide reductase (demethylmenaquinol 8) (EC 1.6.6.9), encoded by (SEEE1319_RS41515 or SEEE1319_RS39860) and (SEEE1319_RS39865 or SEEE1319_RS41520 or SEEE1319_RS32215) and (SEEE1319_RS41510 or SEEE1319_RS39855). MetaNetX MNXR26771.
- Glycerol 3-phosphate + Chinone <=> Dihydroxyacetone phosphate + Hydroquinone in the cytosol. sn-glycerol 3-phosphate:quinone oxidoreductase, encoded by WP_000448179.1.

Genes: SEEE1319_RS41510, SEEE1319_RS39855, SEEE1319_RS39860, SEEE1319_RS41515, SEEE1319_RS39865, SEEE1319_RS41520, SEEE1319_RS32215, SEEE1319_RS32670, SEEE1319_RS30375, SEEE1319_RS26890, WP_000796303.1, SEEE1319_RS25105, SEEE1319_RS34505, SEEE1319_RS45385, SEEE1319_RS45370, SEEE1319_RS34500, SEEE1319_RS25110, SEEE1319_RS29780, WP_000211053.1, 984229.3.2423_51.peg, SEEE1319_RS41665, WP_000448179.1